L-tyrosine degradation V (Stickland reaction) in an organism or community that the file does not name
Subsystem of Caccosoma_faecigallinarum_corn_gapFilled_adapted (ParkinsonLab/Chicken_microbiome), a genome-scale metabolic model of an organism or community that the file does not name. It holds 7 reactions and 1 gene.

reaction | equation | compartment | EC | gene rule | PMID
rxn00997_c0: Phenyllactate:NAD+ oxidoreductase | NAD + PLCT ⇌ H+ + NADH + Phenylpyruvate | cytosol | 1.1.1.110, 1.1.1.222 | k141_217_3601_2618 | -
rxn00998_c0: Phenyllactate:NADP+ oxidoreductase | NADP + PLCT ⇌ H+ + NADPH + Phenylpyruvate | cytosol | 1.1.1.110, 1.1.1.222 | k141_217_3601_2618 | -
rxn01447_c0: Indolelactate:NAD+ oxidoreductase | NAD + Indolelactate ⇌ H+ + NADH + Indolepyruvate | cytosol | 1.1.1.110, 1.1.1.222 | k141_217_3601_2618 | -
rxn02392_c0: 4-hydroxyphenyllactate:NAD+ oxidoreductase | NAD + HPL ⇌ H+ + NADH + p-hydroxyphenylpyruvate | cytosol | 1.1.1.110, 1.1.1.222 | k141_217_3601_2618 | -
rxn02393_c0: (R)-3-(4-hydroxyphenyl)lactate:NAD+ 2-oxidoreductase | NAD + (R)-3-(4-Hydroxyphenyl)lactate ⇌ H+ + NADH + p-hydroxyphenylpyruvate | cytosol | 1.1.1.110, 1.1.1.222 | k141_217_3601_2618 | -
rxn02394_c0: 4-Hydroxyphenyllactate:NADP+ oxidoreductase | NADP + HPL ⇌ H+ + NADPH + p-hydroxyphenylpyruvate | cytosol | 1.1.1.110, 1.1.1.222 | k141_217_3601_2618 | -
rxn02395_c0: (R)-3-(4-hydroxyphenyl)lactate:NADP+ 2-oxidoreductase | NADP + (R)-3-(4-Hydroxyphenyl)lactate ⇌ H+ + NADPH + p-hydroxyphenylpyruvate | cytosol | 1.1.1.110, 1.1.1.222 | k141_217_3601_2618 | -